proline to cytochrome bo oxidase electron transfer in an organism or community that the file does not name
Subsystem of GCA_000026225.1 (dienerlab/2026_strain_course), a genome-scale metabolic model of an organism or community that the file does not name. It holds 3 reactions and 9 genes.

reaction | equation | compartment | EC | gene rule | PMID
rxn03424_c0: L-erythro-4-Hydroxyglutamate:NAD+ oxidoreductase | 2 H+ + NADH + 4-Hydroxy-L-glutamate ⇌ H2O + NAD + L-4-Hydroxyglutamatesemialdehyde | cytosol | 1.2.1.88 | CU928158_2_1809 or CU928158_2_2914 or CU928158_2_3404 | -
rxn13741_c0: proline oxidase | L-Proline + Ubiquinone-8 → H+ + 1-Pyrroline-5-carboxylate + Ubiquinol-8 | cytosol | 1.5.5.2 | CU928158_2_1809 or CU928158_2_2505 | -
rxn90145_c0: ubiquinol oxidase (H+-transporting) | 5 H+ [cytosol] + O2 [cytosol] + 2 Ubiquinol-8 [cytosol] → 2 H2O [cytosol] + 5 H+ [extracellular space] + 2 Ubiquinone-8 [cytosol] | several | 7.1.1.3 | (CU928158_2_1103 or CU928158_2_2253 or CU928158_2_2455) and (CU928158_2_1104 or CU928158_2_2252) | -

Genes: CU928158_2_1809, CU928158_2_2914, CU928158_2_3404, CU928158_2_2505, CU928158_2_1103, CU928158_2_2253, CU928158_2_2455, CU928158_2_1104, CU928158_2_2252